Alternate Carbon Metabolism in Clostridium sp.
Subsystem of Clostridium sp. L2-50 (cgj-tang/MAMBO_MCMC_run), a genome-scale metabolic model of Clostridium sp.. It holds 22 reactions and 26 genes.
The model file names no subsystems; reactions are grouped by the subsystem or pathway that their identifiers have in BiGG, VMH, KEGG or MetaCyc, so a group may be only a fragment of its pathway.

1. alcohol dehydrogenase (glycerol), EC 1.1.1.1
   D-Glyceraldehyde + H+ + NADH ⇌ Glycerol + NAD+  (cytosol)
   Genes: 0000000.0.peg.1982 [g17] or 0000000.0.peg.2466 [g60]

2. Glycerol dehydrogenase, EC 1.1.1.6
   Glycerol + NAD+ → glycerone + H+ + NADH  (cytosol)
   Genes: 0000000.0.peg.1822 [g242]

3. glycerol kinase, EC 2.1.4.1
   ATP + Glycerol → ADP + Glycerol 3-phosphate + H+  (cytosol)
   Genes: 0000000.0.peg.254 [g243]

4. glycerol-3-phosphate dehydrogenase (NADP), EC 1.1.1.94
   Glycerol 3-phosphate + NADP+ ⇌ Dihydroxyacetone phosphate + H+ + NADPH  (cytosol)
   Genes: 0000000.0.peg.843 [g201]

5. Amylomaltase (maltotriose), EC 2.4.1.25
   Maltose + maltotriose → D-glucose + Maltotetraose  (cytosol)
   Genes: 0000000.0.peg.2055 [g61]

6. Amylomaltase (maltotetraose), EC 2.4.1.25
   Maltose + Maltotetraose → D-glucose + maltopentaose  (cytosol)
   Genes: 0000000.0.peg.2055 [g61]

7. Amylomaltase (maltopentaose), EC 2.4.1.25
   Maltose + maltopentaose → D-glucose + Maltohexaose  (cytosol)
   Genes: 0000000.0.peg.2055 [g61]

8. Amylomaltase (maltohexaose), EC 2.4.1.25
   Maltose + Maltohexaose → D-glucose + maltoheptaose  (cytosol)
   Genes: 0000000.0.peg.2055 [g61]

9. beta-fructofuranosidase, EC 3.2.1.26
   H2O + Sucrose 6-phosphate → D-Fructose + D-Glucose 6-phosphate  (cytosol)
   Genes: 0000000.0.peg.1951 [g180] or 0000000.0.peg.1975 [g181]

10. hexokinase (D-fructose:ATP), EC 2.7.1.1
   ATP + D-Fructose → ADP + D-Fructose 6-phosphate + H+  (cytosol)
   Genes: 0000000.0.peg.1952 [g255]

11. fructose-1-phosphate kinase, EC 2.7.1.56
   ATP + D-Fructose 1-phosphate → ADP + D-Fructose 1,6-bisphosphate + H+  (cytosol)
   Genes: 411489.7.peg.240 [g185]

12. a-galactosidase (melibiose), EC 3.2.1.22
   H2O + Melibiose → D-Galactose + D-glucose  (cytosol)
   Genes: 0000000.0.peg.64 [g205]

13. 4-hydroxy-2-oxopentanoate aldolase, EC 4.1.3.39
   4-Hydroxy-2-oxopentanoate → acetaldehyde + pyruvate  (cytosol)
   Genes: 0000000.0.peg.247 [g261]

14. b-galactosidase, EC 3.2.1.23
   H2O + Lactose → D-Galactose + D-glucose  (cytosol)
   Genes: 0000000.0.peg.1417 [g291]

15. lacaldehyde reductase (S-propane-1,2-diol forming), EC 1.1.1.77
   H+ + (S)-lactaldehyde + NADH ⇌ (S)-propane-1,2-diol + NAD+  (cytosol)
   Genes: 0000000.0.peg.1506 [g292]

16. 2-Oxobutanoate formate lyase, EC 2.3.1.54
   2-Oxobutanoate + CoA → Formate + Propanoyl-CoA  (cytosol)
   Genes: 0000000.0.peg.1650 [g339]

17. Phosphate acetyltransferase, EC 2.3.1.8
   phosphate + Propanoyl-CoA → CoA + Propanoyl phosphate  (cytosol)
   Genes: 0000000.0.peg.1499 [g404]

18. Propionate kinase, EC 2.7.2.1
   ADP + Propanoyl phosphate ⇌ ATP + propionate  (cytosol)
   Genes: 0000000.0.peg.817 [g27]

19. Phosphofructokinase, EC 2.7.1.11
   ATP + D-Tagatose 6-phosphate → ADP + H+ + D-Tagatose 1,6-biphosphate  (cytosol)
   Genes: 0000000.0.peg.1106 [g351] or 0000000.0.peg.240 [g352] or 0000000.0.peg.362 [g353]

20. Phosphoglycolate phosphatase, EC 3.1.3.18
   2-phosphonatoglycolate(3-) + H2O → glycolate + phosphate  (cytosol)
   Genes: 0000000.0.peg.2108 [g361] or 0000000.0.peg.653 [g362]

21. L(+)-tartrate dehydratase, EC 4.2.1.32
   L-tartrate → H2O + Oxaloacetate  (cytosol)
   Genes: 0000000.0.peg.1448 [g434] and 0000000.0.peg.1449 [g435]

22. UDPglucose 4-epimerase, EC 5.1.3.2
   UDPglucose ⇌ UDP-D-galactose(2-)  (cytosol)
   Genes: 0000000.0.peg.1994 [g464] or 0000000.0.peg.2086 [g465]

Genes: 0000000.0.peg.1982, 0000000.0.peg.2466, 0000000.0.peg.2055, 0000000.0.peg.1951, 0000000.0.peg.1975, 411489.7.peg.240, 0000000.0.peg.843, 0000000.0.peg.64, 0000000.0.peg.1822, 0000000.0.peg.254, 0000000.0.peg.1952, 0000000.0.peg.247, 0000000.0.peg.1417, 0000000.0.peg.1506, 0000000.0.peg.1650, 0000000.0.peg.1106, 0000000.0.peg.240, 0000000.0.peg.362, 0000000.0.peg.2108, 0000000.0.peg.653, 0000000.0.peg.817, 0000000.0.peg.1499, 0000000.0.peg.1448, 0000000.0.peg.1449, 0000000.0.peg.1994, 0000000.0.peg.2086